Nucleotide metabolism - Saccharophagus degradans
KEGG pathway sde01232
Organism: Saccharophagus degradans (Prokaryotes > Bacteria > other Gammaproteobacteria > Saccharophagus)
Derived from the reference map by orthology, which does not show that the pathway is active here.
Class: Pathway map

[Deoxyribonucleotide biosynthesis, ADP/GDP/CDP/UDP => dATP/dGTP/dCTP/dUTP (module M00053, complete in this genome)]
1. ADP => dADP. dADP + Thioredoxin disulfide + H2O <=> Thioredoxin + ADP (R02017, EC 1.17.4.1). Catalysed by ribonucleoside-diphosphate reductase alpha chain: nrdA (Sde_2458); ribonucleoside-diphosphate reductase beta chain: nrdB1 (Sde_2459), nrdB2 (Sde_3460).
2. dADP <=> dATP. ATP + dADP <=> ADP + dATP (R01137, EC 2.7.4.6). Catalysed by nucleoside-diphosphate kinase: Sde_1430.
3. New starting compound: GDP => dGDP. dGDP + Thioredoxin disulfide + H2O <=> GDP + Thioredoxin (R02019, EC 1.17.4.1). Catalysed by ribonucleoside-diphosphate reductase alpha chain: nrdA; ribonucleoside-diphosphate reductase beta chain: nrdB1, nrdB2.
4. dGDP <=> dGTP. ATP + dGDP <=> ADP + dGTP (R01857, EC 2.7.4.6). Catalysed by nucleoside-diphosphate kinase: Sde_1430.
5. New starting compound: CDP => dCDP. dCDP + Thioredoxin disulfide + H2O <=> Thioredoxin + CDP (R02024, EC 1.17.4.1). Catalysed by ribonucleoside-diphosphate reductase alpha chain: nrdA; ribonucleoside-diphosphate reductase beta chain: nrdB1, nrdB2.
6. dCDP <=> dCTP. ATP + dCDP <=> ADP + dCTP (R02326, EC 2.7.4.6). Catalysed by nucleoside-diphosphate kinase: Sde_1430.
7. New starting compound: UDP <=> dUDP. dUDP + Thioredoxin disulfide + H2O <=> Thioredoxin + UDP (R02018, EC 1.17.4.1). Catalysed by ribonucleoside-diphosphate reductase alpha chain: nrdA; ribonucleoside-diphosphate reductase beta chain: nrdB1, nrdB2.
8. dUDP <=> dUTP. ATP + dUDP <=> ADP + dUTP (R02331, EC 2.7.4.6). Catalysed by nucleoside-diphosphate kinase: Sde_1430.

[Guanine ribonucleotide biosynthesis, IMP => GDP,GTP (module M00050, complete in this genome)]
1. IMP => Xanthosine 5'-phosphate. IMP + NAD+ + H2O <=> Xanthosine 5'-phosphate + NADH + H+ (R01130, EC 1.1.1.205). Catalysed by IMP dehydrogenase: Sde_1459.
2. Xanthosine 5'-phosphate => GMP. ATP + Xanthosine 5'-phosphate + Ammonia <=> AMP + Diphosphate + GMP (R01230, EC 6.3.5.2). Catalysed by GMP synthase (glutamine-hydrolysing): Sde_1460. Alternatively: ATP + Xanthosine 5'-phosphate + L-Glutamine + H2O <=> AMP + Diphosphate + GMP + L-Glutamate (R01231, EC 6.3.5.2). Catalysed by GMP synthase (glutamine-hydrolysing): Sde_1460.
3. GMP <=> GDP. ATP + GMP <=> ADP + GDP (R00332, EC 2.7.4.8). Catalysed by guanylate kinase: Sde_3695.
4. GDP <=> GTP. ATP + GDP <=> ADP + GTP (R00330, EC 2.7.4.6). Catalysed by nucleoside-diphosphate kinase: Sde_1430.

[Pyrimidine ribonucleotide biosynthesis, UMP => UDP/UTP,CDP/CTP (module M00052, complete in this genome)]
1. UMP <=> UDP. ATP + UMP <=> ADP + UDP (R00158, EC 2.7.4.22). Catalysed by uridylate kinase: Sde_2595.
2. UDP <=> UTP. ATP + UDP <=> ADP + UTP (R00156, EC 2.7.4.6). Catalysed by nucleoside-diphosphate kinase: Sde_1430.
3. UTP => CTP. ATP + UTP + Ammonia <=> ADP + Orthophosphate + CTP (R00571, EC 6.3.4.2). Catalysed by CTP synthase: Sde_1243. Alternatively: ATP + UTP + L-Glutamine + H2O <=> ADP + Orthophosphate + CTP + L-Glutamate (R00573, EC 6.3.4.2). Catalysed by CTP synthase: Sde_1243.
4. CTP <=> CDP. ATP + CDP <=> ADP + CTP (R00570, EC 2.7.4.6). Catalysed by nucleoside-diphosphate kinase: Sde_1430.

[Adenine ribonucleotide biosynthesis, IMP => ADP,ATP (module M00049, complete in this genome)]
1. IMP => N6-(1,2-Dicarboxyethyl)-AMP. GTP + IMP + L-Aspartate <=> GDP + Orthophosphate + N6-(1,2-Dicarboxyethyl)-AMP (R01135, EC 6.3.4.4). Catalysed by adenylosuccinate synthase: Sde_2661.
2. N6-(1,2-Dicarboxyethyl)-AMP => AMP. N6-(1,2-Dicarboxyethyl)-AMP <=> Fumarate + AMP (R01083, EC 4.3.2.2). Catalysed by adenylosuccinate lyase: Sde_1675.
3. AMP <=> ADP. ATP + AMP <=> 2 ADP (R00127, EC 2.7.4.3). Catalysed by adenylate kinase: Sde_2235.
4. ADP <=> ATP. ATP + NDP <=> ADP + Nucleoside triphosphate (R00331, EC 2.7.4.6). Catalysed by nucleoside-diphosphate kinase: Sde_1430.

[Pyrimidine deoxyribonucleotide biosynthesis, UDP => dTTP (module M00938, partly present)]
1. UDP <=> dUDP. Reaction R02018 (nrdA, nrdB1, nrdB2), as in step 7 of module M00053.
2. dUDP <=> dUTP. Reaction R02331 (Sde_1430), as in step 8 of module M00053.
3. dUTP => dUMP. Reaction R02100. No gene is listed for this step.
4. dUMP => dTMP. dUMP + 5,10-Methylenetetrahydrofolate <=> Dihydrofolate + dTMP (R02101, EC 2.1.1.45). Catalysed by thymidylate synthase: Sde_0350.
5. dTMP => dTDP. ATP + dTMP <=> ADP + dTDP (R02094, EC 2.7.4.9). Catalysed by dTMP kinase: Sde_1634.
6. dTDP <=> dTTP. ATP + dTDP <=> ADP + dTTP (R02093, EC 2.7.4.6). Catalysed by nucleoside-diphosphate kinase: Sde_1430.

[Adenine ribonucleotide degradation, AMP => Urate (module M00958, partly present)]
1. AMP => IMP. Reaction R00181. No gene is listed for this step.
2. IMP => Inosine. IMP + H2O <=> Inosine + Orthophosphate (R01126, EC 3.1.3.5, 3.1.3.-). Catalysed by 5'-nucleotidase: Sde_1665; 5'-nucleotidase / UDP-sugar diphosphatase: Sde_0580; GMP/IMP 5'-nucleotidase: Sde_3624.
3. From the substrate of step 1: AMP => Adenosine. AMP + H2O <=> Adenosine + Orthophosphate (R00183, EC 3.1.3.5). Catalysed by 5'-nucleotidase: Sde_1665; 5'-nucleotidase / UDP-sugar diphosphatase: Sde_0580.
4. Adenosine => Inosine. Adenosine + H2O <=> Inosine + Ammonia (R01560, EC 3.5.4.4). Catalysed by purine-nucleoside/S-methyl-5'-thioadenosine phosphorylase / adenosine deaminase: Sde_2550.
5. Inosine <=> Hypoxanthine. Inosine + Orthophosphate <=> Hypoxanthine + alpha-D-Ribose 1-phosphate (R01863, EC 2.4.2.1). Catalysed by purine-nucleoside/S-methyl-5'-thioadenosine phosphorylase / adenosine deaminase: Sde_2550; purine/pyrimidine-nucleoside phosphorylase: Sde_1594.
6. Hypoxanthine => Xanthine. Reaction R01768 or R01769. No gene is listed for this step.
7. Xanthine => Urate. Reaction R02103 or R02107. No gene is listed for this step.

[Guanine ribonucleotide degradation, GMP => Urate (module M00959, partly present)]
1. GMP => Guanosine. GMP + H2O <=> Guanosine + Orthophosphate (R01227, EC 3.1.3.5, 3.1.3.-). Catalysed by 5'-nucleotidase: Sde_1665; 5'-nucleotidase / UDP-sugar diphosphatase: Sde_0580; GMP/IMP 5'-nucleotidase: Sde_3624.
2. Guanosine <=> Guanine. Guanosine + Orthophosphate <=> Guanine + alpha-D-Ribose 1-phosphate (R02147, EC 2.4.2.1). Catalysed by purine-nucleoside/S-methyl-5'-thioadenosine phosphorylase / adenosine deaminase: Sde_2550; purine/pyrimidine-nucleoside phosphorylase: Sde_1594.
3. Guanine => Xanthine. Reaction R01676. No gene is listed for this step.
4. Xanthine => Urate. Reaction R02103 or R02107. No gene is listed for this step.

[Further reactions]
- AMP => Adenine. AMP + H2O <=> Adenine + D-Ribose 5-phosphate (R00182, EC 3.2.2.4). Catalysed by pyrimidine/purine-5'-nucleotide nucleosidase: Sde_1069.
- Hypoxanthine => IMP. IMP + Diphosphate <=> Hypoxanthine + 5-Phospho-alpha-D-ribose 1-diphosphate (R01132, EC 2.4.2.8). Catalysed by hypoxanthine phosphoribosyltransferase: Sde_1792.
- dGMP => Deoxyguanosine. dGMP + H2O <=> Deoxyguanosine + Orthophosphate (R01968, EC 3.1.3.5). Catalysed by 5'-nucleotidase: Sde_1665; 5'-nucleotidase / UDP-sugar diphosphatase: Sde_0580.
- Guanine => GMP. GMP + Diphosphate <=> Guanine + 5-Phospho-alpha-D-ribose 1-diphosphate (R01229, EC 2.4.2.8). Catalysed by hypoxanthine phosphoribosyltransferase: Sde_1792.
- dGMP <=> dGDP. ATP + dGMP <=> ADP + dGDP (R02090, EC 2.7.4.8). Catalysed by guanylate kinase: Sde_3695.
- CMP => Cytosine. CMP + H2O <=> Cytosine + D-Ribose 5-phosphate (R00510, EC 3.2.2.10). Catalysed by pyrimidine/purine-5'-nucleotide nucleosidase: Sde_1069.
- UMP => Uridine. UMP + H2O <=> Uridine + Orthophosphate (R00963, EC 3.1.3.5). Catalysed by 5'-nucleotidase: Sde_1665; 5'-nucleotidase / UDP-sugar diphosphatase: Sde_0580.
- UMP => Uracil. UMP + H2O <=> Uracil + D-Ribose 5-phosphate (R12955, EC 3.2.2.10). Catalysed by pyrimidine/purine-5'-nucleotide nucleosidase: Sde_1069.
- Uridine <=> Uracil. Uridine + Orthophosphate <=> Uracil + alpha-D-Ribose 1-phosphate (R01876, EC 2.4.2.2). Catalysed by purine/pyrimidine-nucleoside phosphorylase: Sde_1594.
- CMP => Cytidine. CMP + H2O <=> Cytidine + Orthophosphate (R00511, EC 3.1.3.5). Catalysed by 5'-nucleotidase: Sde_1665; 5'-nucleotidase / UDP-sugar diphosphatase: Sde_0580.
- CMP <=> CDP. ATP + CMP <=> ADP + CDP (R00512, EC 2.7.4.25). Catalysed by CMP/dCMP kinase: Sde_2140.
- Cytidine <=> Cytosine. Cytidine + Orthophosphate <=> Cytosine + alpha-D-Ribose 1-phosphate (R02296, EC 2.4.2.2). Catalysed by purine/pyrimidine-nucleoside phosphorylase: Sde_1594.
- dUMP => dUDP. ATP + dUMP <=> ADP + dUDP (R02098, EC 2.7.4.9). Catalysed by dTMP kinase: Sde_1634.
- dUMP => Deoxyuridine. dUMP + H2O <=> Deoxyuridine + Orthophosphate (R02102, EC 3.1.3.5). Catalysed by 5'-nucleotidase: Sde_1665; 5'-nucleotidase / UDP-sugar diphosphatase: Sde_0580.
- dCMP => Deoxycytidine. dCMP + H2O <=> Deoxycytidine + Orthophosphate (R01664, EC 3.1.3.5). Catalysed by 5'-nucleotidase: Sde_1665; 5'-nucleotidase / UDP-sugar diphosphatase: Sde_0580.
- dCMP <=> dCDP. ATP + dCMP <=> ADP + dCDP (R01665, EC 2.7.4.25). Catalysed by CMP/dCMP kinase: Sde_2140.
- dCTP => dUTP. dCTP + H2O <=> dUTP + Ammonia (R02325, EC 3.5.4.13). Catalysed by dCTP deaminase: Sde_2396.
- dTMP => Thymidine. dTMP + H2O <=> Thymidine + Orthophosphate (R01569, EC 3.1.3.5). Catalysed by 5'-nucleotidase: Sde_1665; 5'-nucleotidase / UDP-sugar diphosphatase: Sde_0580.
- dTMP => Thymine. dTMP + H2O <=> Thymine + 2-Deoxy-D-ribose 1-phosphate (R12956, EC 3.2.2.10). Catalysed by pyrimidine/purine-5'-nucleotide nucleosidase: Sde_1069.
- Thymidine <=> Thymine. Thymidine + Orthophosphate <=> Thymine + 2-Deoxy-D-ribose 1-phosphate (R01570, EC 2.4.2.2). Catalysed by purine/pyrimidine-nucleoside phosphorylase: Sde_1594.
- dTTP => dTMP. dTTP + H2O <=> dTMP + Diphosphate (R11323, EC 3.6.1.9, 3.6.1.-). Catalysed by nucleoside triphosphate diphosphatase: Sde_2237; nucleoside triphosphate pyrophosphatase: Sde_3189.
- Adenosine <=> Adenine. Adenosine + Orthophosphate <=> Adenine + alpha-D-Ribose 1-phosphate (R01561, EC 2.4.2.1). Catalysed by purine-nucleoside/S-methyl-5'-thioadenosine phosphorylase / adenosine deaminase: Sde_2550; purine/pyrimidine-nucleoside phosphorylase: Sde_1594.
- Xanthine => Xanthosine 5'-phosphate. Xanthosine 5'-phosphate + Diphosphate <=> Xanthine + 5-Phospho-alpha-D-ribose 1-diphosphate (R02142, EC 2.4.2.8). Catalysed by hypoxanthine phosphoribosyltransferase: Sde_1792.
- Xanthosine 5'-phosphate => Xanthosine. Xanthosine 5'-phosphate + H2O <=> Xanthosine + Orthophosphate (R02719, EC 3.1.3.5). Catalysed by 5'-nucleotidase: Sde_1665; 5'-nucleotidase / UDP-sugar diphosphatase: Sde_0580.
- Xanthosine <=> Xanthine. Xanthosine + Orthophosphate <=> Xanthine + alpha-D-Ribose 1-phosphate (R02297, EC 2.4.2.1). Catalysed by purine/pyrimidine-nucleoside phosphorylase: Sde_1594.
- ATP => AMP. ATP + H2O <=> AMP + Diphosphate (R00087, EC 3.6.1.9). Catalysed by nucleoside triphosphate diphosphatase: Sde_2237.
- GTP => GMP. GTP + H2O <=> GMP + Diphosphate (R00426, EC 3.6.1.9). Catalysed by nucleoside triphosphate diphosphatase: Sde_2237.
- UTP => UMP. UTP + H2O <=> UMP + Diphosphate (R00662, EC 3.6.1.9, 3.6.1.-). Catalysed by nucleoside triphosphate diphosphatase: Sde_2237; nucleoside triphosphate pyrophosphatase: Sde_3189; UTP pyrophosphatase: Sde_1539.
- CTP => CMP. CTP + H2O <=> CMP + Diphosphate (R00515, EC 3.6.1.9, 3.6.1.-). Catalysed by nucleoside triphosphate diphosphatase: Sde_2237; nucleoside triphosphate pyrophosphatase: Sde_3189.
- XTP => Xanthosine 5'-phosphate. XTP + H2O <=> Xanthosine 5'-phosphate + Diphosphate (R02720, EC 3.6.1.66). Catalysed by XTP/dITP diphosphohydrolase: Sde_3647.
- dIDP <=> dITP. ATP + dIDP <=> ADP + dITP (R03530, EC 2.7.4.6). Catalysed by nucleoside-diphosphate kinase: Sde_1430.
- dITP => 2'-Deoxyinosine 5'-phosphate. dITP + H2O <=> 2'-Deoxyinosine 5'-phosphate + Diphosphate (R03531, EC 3.6.1.66). Catalysed by XTP/dITP diphosphohydrolase: Sde_3647.
- 2'-Deoxyinosine 5'-phosphate => Deoxyinosine. 2'-Deoxyinosine 5'-phosphate + H2O <=> Deoxyinosine + Orthophosphate (R12958, EC 3.1.3.5). Catalysed by 5'-nucleotidase: Sde_1665; 5'-nucleotidase / UDP-sugar diphosphatase: Sde_0580.
- IDP <=> ITP. ATP + IDP <=> ADP + ITP (R00722, EC 2.7.4.6). Catalysed by nucleoside-diphosphate kinase: Sde_1430.
- dAMP <=> dADP. ATP + dAMP <=> ADP + dADP (R01547, EC 2.7.4.3). Catalysed by adenylate kinase: Sde_2235.
- dAMP => Deoxyadenosine. dAMP + H2O <=> Deoxyadenosine + Orthophosphate (R02088, EC 3.1.3.5). Catalysed by 5'-nucleotidase: Sde_1665; 5'-nucleotidase / UDP-sugar diphosphatase: Sde_0580.

[Modules complete in this genome]
- Adenine ribonucleotide biosynthesis, IMP => ADP,ATP (M00049)
- Guanine ribonucleotide biosynthesis, IMP => GDP,GTP (M00050)
- Pyrimidine ribonucleotide biosynthesis, UMP => UDP/UTP,CDP/CTP (M00052)
- Deoxyribonucleotide biosynthesis, ADP/GDP/CDP/UDP => dATP/dGTP/dCTP/dUTP (M00053)
